One subsystem of SRR9205691.asm1 (Gibbons-Lab/2021_microbiome_course_data), a genome-scale metabolic model of an organism or community that the file does not name: 6 reactions and 3 genes.
The model file names no subsystems; reactions are grouped by the subsystem or pathway that their identifiers have in BiGG, VMH, KEGG or MetaCyc, so a group may be only a fragment of its pathway.

1. 2 Methylprop 2 enoyl CoA  2 Methylbut 2 enoyl CoA, EC 4.2.1.17
   Trans-2-Methylbut-2-enoyl-CoA + H2O → (S)-3-Hydroxy-2-methylbutyryl-CoA  (cytosol)
   Rhea 31119, 31120; KEGG R04204; MetaNetX MNXR97894

2. 3 hydroxyacyl CoA dehydrogenase  2 Methylacetoacetyl CoA, EC 1.1.1.178, 1.1.1.35
   (S)-3-Hydroxy-2-methylbutyryl-CoA + NAD+ ⇌ 2-Methyl-3-acetoacetyl-CoA + H+ + NADH  (cytosol)
   Genes: k141_26_57
   Rhea 13281, 13282; KEGG R04203; MetaNetX MNXR100550

3. 2-Methylacetyl-CoA thiolase, EC 2.3.1.16, 2.3.1.9
   2-Methyl-3-acetoacetyl-CoA + CoA → Acetyl-CoA + Propanoyl-CoA  (cytosol)
   Rhea 30719, 30720; KEGG R00927; MetaNetX MNXR95195

4. 2-oxoisovalerate dehydrogenase (acylating; 4-methyl-2-oxopentaoate), EC 1.2.1.25
   4-Methyl-2-oxopentanoate + CoA + NAD+ ⇌ CO2 + Isovaleryl-CoA + NADH  (cytosol)
   Genes: k141_28_189 or k141_68_171
   Rhea 25177, 25178; KEGG R01651; MetaNetX MNXR102172

5. 2-oxoisovalerate dehydrogenase (acylating; 3-methyl-2-oxobutanoate), EC 1.2.1.25
   3-Methyl-2-oxobutanoate + CoA + NAD+ → CO2 + Isobutyryl-CoA + NADH  (cytosol)
   Genes: k141_28_189 or k141_68_171
   Rhea 13997, 13998; KEGG R01210; MetaNetX MNXR102173

6. 2-oxoisovalerate dehydrogenase (acylating; 3-methyl-2-oxopentanoate), EC 1.2.1.25
   (S)-3-Methyl-2-oxopentanoate + CoA + NAD+ → 2-Methylbutanoyl-CoA + CO2 + NADH  (cytosol)
   Genes: k141_28_189 or k141_68_171
   Rhea 30907, 30908; MetaNetX MNXR102174

Subsystem: Valine, leucine and isoleucine degradation